One subsystem of Gut microbiome atlas model msp_1138, a genome-scale metabolic model of [Clostridium] sp. CAG:628 (metagenomic species pangenome msp_1138): 5 reactions.
The model file names no subsystems; reactions are grouped by the subsystem or pathway that their identifiers have in BiGG, VMH, KEGG or MetaCyc, so a group may be only a fragment of its pathway.

reaction | equation | compartment | EC | gene rule | PMID
5'-deoxy-5-fluorocytidine aminohydrolase | NH3 + Doxifluridine -> H2O + H+ + 5'-Deoxy-5-fluorocytidine | cytosol | 3.5.4.5 | - | -
5-fluorouridine:phosphate alpha-D-ribosyltransferase | Ribose 1-phosphate + 5-FU <-> Phosphate + H+ + 5-Fluorouridine | cytosol | 2.4.2.3 | - | -
ATP:5-fluorouridine 5'-phosphotransferase | ATP + 5-Fluorouridine <-> ADP + 5-Fluorouridine monophosphate | cytosol | 2.7.1.48 | - | -
ATP:5-fluorodeoxyuridine 5'-phosphotransferase | ATP + Floxuridine -> ADP + 5-Fluorodeoxyuridine monophosphate | cytosol | 2.7.1.21 | - | -
6-thioinosine 5'-monophosphate:NAD+ oxidoreductase | H2O + NAD + 6-Thioinosine 5'-monophosphate <-> NADH + H+ + 6-Thioxanthine 5'-monophosphate | cytosol | 1.1.1.205 | - | -

Subsystem: Drug metabolism - other enzymes